One subsystem of bin_024 (David-Lee86/min-com-choc), a genome-scale metabolic model of an organism or community that the file does not name: 5 reactions and 7 genes.

- N-acetyl-L-ornithine + H2O => L-ornithine + acetate in the cytosol. N2-Acetyl-L-ornithine amidohydrolase, encoded by (bin_024_contig17_22637_23812_+) or (bin_024_contig40_21947_23206_+).
- N-acetyl-L-ornithine + 2-oxoglutarate <=> L-glutamate + N-acetyl-L-glutamate 5-semialdehyde in the cytosol. N2-Acetyl-L-ornithine:2-oxoglutarate aminotransferase, encoded by bin_024_contig64_32195_33523_-.
- L-glutamate + acetyl-CoA => H+ + N-acetyl-L-glutamate + coenzyme A in the cytosol. Acetyl-CoA:L-glutamate N-acetyltransferase, encoded by (bin_024_contig53_55646_56410_-) or (bin_024_contig68_3_317_-).
- N-acetyl-L-glutamate + ATP => N-acetylglutamyl-phosphate + ADP in the cytosol. ATP:N-acetyl-L-glutamate 5-phosphotransferase, no gene assigned.
- H+ + N-acetylglutamyl-phosphate + NADPH => N-acetyl-L-glutamate 5-semialdehyde + NADP+ + phosphate in the cytosol. N-Acetyl-L-glutamate-5-semialdehyde:NADP+ 5-oxidoreductase, encoded by (bin_024_contig59_12273_13025_-) or (bin_024_contig1_61461_61958_+).

Subsystem: L-ornithine biosynthesis I